One subsystem of 1750.7 (emmamglass/ProbioticsAndWomensHealth), a genome-scale metabolic model of Arachnia propionica: 4 reactions and 5 genes.
The model file names no subsystems; reactions are grouped by the subsystem or pathway that their identifiers have in BiGG, VMH, KEGG or MetaCyc, so a group may be only a fragment of its pathway.
The model names genes by KEGG entries, such as alus:STSP2_02529. These are probably homologs, not this organism's own genes.

1. R06099, EC 3.2.1.23
   LacCer + H2O <=> alpha-D-Galactose + Glucocerebroside  (cytosol)
   Genes: alus:STSP2_02529 or ppc:HMPREF9154_2797

2. UDPglucose:N-acylsphingosine D-glucosyltransferase, EC 2.4.1.80
   Ceramide + UDP-glucose <=> Glucocerebroside + UDP  (cytosol)
   Genes: talb:FTW19_20445

3. Digalactosylceramide galactohydrolase, EC 3.2.1.22
   Digalactosylceramide + H2O <=> beta D-Galactose + Cerebroside  (cytosol)
   Genes: ppc:HMPREF9154_1443

4. Acylneuraminyl hydrolase, EC 3.2.1.18
   Cerebroside + 5-acetamido-3,5-dideoxy-D-glycero-beta-D-galacto-non-2-ulopyranosonate <=> GM4 + H2O  (cytosol)
   Genes: roo:G5S37_06950

Genes: roo:G5S37_06950, alus:STSP2_02529, ppc:HMPREF9154_2797, ppc:HMPREF9154_1443, talb:FTW19_20445

Subsystem: Sphingolipid metabolism